One subsystem of SRR9206224.asm1 (Gibbons-Lab/2021_microbiome_course_data), a genome-scale metabolic model of an organism or community that the file does not name: 12 reactions and 11 genes.
The model file names no subsystems; reactions are grouped by the subsystem or pathway that their identifiers have in BiGG, VMH, KEGG or MetaCyc, so a group may be only a fragment of its pathway.

reaction | equation | compartment | EC | gene rule | PMID
Glucose 6-phosphate dehydrogenase | D-Glucose 6-phosphate + Nicotinamide adenine dinucleotide phosphate <-> 6-phospho-D-glucono-1,5-lactone + H+ + Nicotinamide adenine dinucleotide phosphate - reduced | cytosol | 1.1.1.363, 1.1.1.49 | - | -
6-phosphogluconolactonase | 6-phospho-D-glucono-1,5-lactone + H2O -> 6-Phospho-D-gluconate + H+ | cytosol | 3.1.1.31 | k141_25_45 | -
6-phosphogluconate dehydratase | 6-Phospho-D-gluconate -> 2-Dehydro-3-deoxy-D-gluconate 6-phosphate + H2O | cytosol | 4.2.1.12 | k141_31_75 | -
2-dehydro-3-deoxy-phosphogluconate aldolase | 2-Dehydro-3-deoxy-D-gluconate 6-phosphate -> Glyceraldehyde 3-phosphate + Pyruvate | cytosol | 4.1.2.14, 4.1.2.55 | - | -
Transaldolase | Glyceraldehyde 3-phosphate + Sedoheptulose 7-phosphate <-> D-Erythrose 4-phosphate + D-Fructose 6-phosphate | cytosol | 2.2.1.2 | - | -
Sedoheptulose 1,7-bisphosphate D-glyceraldehyde-3-phosphate-lyase | Sedoheptulose 1,7-bisphosphate <-> Dihydroxyacetone phosphate + D-Erythrose 4-phosphate | cytosol | 4.1.2.13 | k141_19_149 | -
Transketolase | D-Erythrose 4-phosphate + D-Xylulose 5-phosphate <-> D-Fructose 6-phosphate + Glyceraldehyde 3-phosphate | cytosol | 2.2.1.1 | k141_4_96 or k141_7_267 or k141_7_60 | -
Transketolase | Alpha-D-Ribose 5-phosphate + D-Xylulose 5-phosphate <-> Glyceraldehyde 3-phosphate + Sedoheptulose 7-phosphate | cytosol | 2.2.1.1 | k141_4_96 or k141_7_267 or k141_7_60 | -
Phosphofructokinase (s7p) | ATP + Sedoheptulose 7-phosphate -> ADP + H+ + Sedoheptulose 1,7-bisphosphate | cytosol | 2.7.1.11 | k141_27_32 or k141_43_244 or k141_43_56 | -
Phosphogluconate dehydrogenase | 6-Phospho-D-gluconate + Nicotinamide adenine dinucleotide phosphate -> CO2 + Nicotinamide adenine dinucleotide phosphate - reduced + D-Ribulose 5-phosphate | cytosol | 1.1.1.351, 1.1.1.44 | - | -
Ribulose 5-phosphate 3-epimerase | D-Ribulose 5-phosphate <-> D-Xylulose 5-phosphate | cytosol | 5.1.3.1 | k141_43_69 | -
Glucose 6 phosphate isomerase | D-Glucose 6-phosphate <-> Beta D glucose 6 phosphate | cytosol | 5.1.3.15, 5.3.1.9 | k141_25_193 | -

Subsystem: Pentose phosphate pathway